One subsystem of AGORA2 Streptococcus agalactiae CCUG 37741, a genome-scale metabolic model of Streptococcus agalactiae CCUG 37741, version 2.01: 7 reactions and 1 gene.

reaction | equation | compartment | EC | gene rule | PMID
Ferrochelatase, Cytosol | Fe2+ + Protoporphyrin → 2 H+ + Protoheme | cytosol | - | - | -
glutamate-1-semialdehyde aminotransferase | L-Glutamate 1-semialdehyde ⇌ 5-Amino-4-oxopentanoate | cytosol | 5.4.3.8 | - | -
Porphobilinogen Synthase | 2 5-Amino-4-oxopentanoate → 2 H2O + H+ + Porphobilinogen | cytosol | 4.2.1.24 | - | -
Hydroxymethylbilane Synthase | H2O + 4 Porphobilinogen → Hydroxymethylbilane + 4 Ammonium | cytosol | 2.5.1.61, 4.3.1.8 | - | -
Uroporphyrinogen-Iii Synthase | Hydroxymethylbilane → H2O + Uroporphyrinogen III | cytosol | 4.2.1.75 | - | -
Uroporphyrinogen Decarboxylase (Uroporphyrinogen Iii) | 4 H+ + Uroporphyrinogen III → 4 CO2 + Coproporphyrinogen III | cytosol | 4.1.1.37 | - | -
Coproporphyrinogen Oxidase (O2 Required) | Coproporphyrinogen III + 2 H+ + O2 → 2 CO2 + 2 H2O + Protoporphyrinogen IX | cytosol | 1.3.3.3 | SAG0064_RS114890 | -

Subsystem: Heme synthesis